iPSC_DA (opencobra/cobratoolbox): Vitamin B2 metabolism
Organism: Homo sapiens
5 reactions and 7 genes.

1. Ferroxidase (FERO), EC 1.16.3.1
   Oxygen + 4 H+ + 4 Iron (Fe2+) => 2 H2O + 4 Iron (Fe3+)  (cytosol)
   Genes: HEPH

2. 5-Nucleotidase (dTMP) (NTD5_a), EC 3.1.3.35, 3.1.3.5, 3.1.3.89
   H2O + Nicotinamide Ribotide => Orthophosphate + N-Ribosylnicotinamide  (cytosol)

3. Acid Phosphatase (FMN) (ACP1_FMN_)
   H2O + Flavin Mononucleotide => Orthophosphate + Riboflavin  (cytosol)
   Genes: (ACP1) or (ACP1) or (ACP1) or (ACP3) or (ACP6) or (ACP5)

4. Riboflavin Kinase (RBFK), EC 2.7.1.26
   ATP + Riboflavin => H+ + ADP + Flavin Mononucleotide  (cytosol)
   Genes: RFK

5. FMN Adenylyltransferase (FMNAT), EC 2.7.7.2
   H+ + ATP + Flavin Mononucleotide => Diphosphate + FAD  (cytosol)
   Genes: (FLAD1) or (FLAD1)